The Consensus Genome-Scale Metabolic Model of Yeast (hongzhonglu/digital_cell_course): Arachidonic acid metabolism
Organism: Saccharomyces cerevisiae S288C
6 reactions and 1 gene.

- H2O + leukotriene A4 ⇌ (5S,6S)-di-HETE in the cytoplasm. leukotriene A4 hydrolase (EC 3.3.2.6), encoded by LAP2 [YNL045W]. PMID 11601994.
- H2O + leukotriene A4 ⇌ (5S,6S)-di-HETE in the nucleus. leukotriene A4 hydrolase (EC 3.3.2.6), encoded by LAP2 [YNL045W]. PMID 11601994.
- H2O + leukotriene A4 ⇌ Delta(6)-trans,Delta(8)-cis-leukotriene B4 in the cytoplasm. leukotriene A4 hydrolase (EC 3.3.2.6), encoded by LAP2 [YNL045W]. PMID 11601994.
- H2O + leukotriene A4 ⇌ Delta(6)-trans,Delta(8)-cis-leukotriene B4 in the nucleus. leukotriene A4 hydrolase (EC 3.3.2.6), encoded by LAP2 [YNL045W]. PMID 11601994.
- H2O + leukotriene A4 ⇌ leukotriene B4 in the cytoplasm. leukotriene A4 hydrolase (EC 3.3.2.6), encoded by LAP2 [YNL045W]. PMID 11601994.
- H2O + leukotriene A4 ⇌ leukotriene B4 in the nucleus. leukotriene A4 hydrolase (EC 3.3.2.6), encoded by LAP2 [YNL045W]. PMID 11601994.